One subsystem of Bacteroides thetaiotaomicron VPI-5482 (cgj-tang/MAMBO_MCMC_run), a genome-scale metabolic model of Bacteroides thetaiotaomicron: 18 reactions and 31 genes.
The model file names no subsystems; reactions are grouped by the subsystem or pathway that their identifiers have in BiGG, VMH, KEGG or MetaCyc, so a group may be only a fragment of its pathway.

- D-Glycerate 2-phosphate ⇌ H2O + Phosphoenolpyruvate in the cytosol. enolase (EC 4.2.1.11), encoded by 226186.12.peg.4653 [g265].
- ADP + H+ + Phosphoenolpyruvate → ATP + pyruvate in the cytosol. pyruvate kinase (EC 3.4.2.1), encoded by 6666666.58896.peg.3034 [g615].
- beta D-glucose ⇌ D-glucose in the cytosol. aldose 1-epimerase (glucose), reversible (EC 5.1.3.3), encoded by 6666666.58896.peg.3044 [g303] or 6666666.58896.peg.3772 [g304] or 6666666.58896.peg.393 [g305] or 6666666.58896.peg.3769 [g306] or 6666666.58896.peg.378 [g307].
- ATP + D-glucose → ADP + D-Glucose 6-phosphate + H+ in the cytosol. hexokinase (D-glucose:ATP) (EC 1.1.1.35), encoded by 6666666.58896.peg.2600 [g360].
- D-Glucose 6-phosphate ⇌ D-Fructose 6-phosphate in the cytosol. glucose-6-phosphate isomerase (EC 5.3.1.9), encoded by 6666666.58896.peg.2282 [g301].
- beta-D-glucose 6-phosphate ⇌ D-Fructose 6-phosphate in the cytosol. beta-D-Glucose 6-phosphate ketol-isomerase (EC 5.3.1.9), encoded by 6666666.58896.peg.2282 [g301].
- ATP + D-Fructose 6-phosphate → ADP + D-Fructose 1,6-bisphosphate + H+ in the cytosol. phosphofructokinase (EC 2.7.1.11), encoded by 6666666.58896.peg.1162 [g552] or 6666666.58896.peg.2215 [g553] or 6666666.58896.peg.3587 [g554].
- D-Fructose 1,6-bisphosphate ⇌ Dihydroxyacetone phosphate + Glyceraldehyde 3-phosphate in the cytosol. fructose-bisphosphate aldolase (EC 4.1.2.13), encoded by 6666666.58896.peg.1166 [g267] or 6666666.58896.peg.1770 [g268] or 6666666.58896.peg.1803 [g269].
- Dihydroxyacetone phosphate ⇌ Glyceraldehyde 3-phosphate in the cytosol. triose-phosphate isomerase (EC 5.3.1.1), encoded by 6666666.58896.peg.4186 [g686].
- Glyceraldehyde 3-phosphate + NAD+ + phosphate ⇌ 3-Phospho-D-glyceroyl phosphate + H+ + NADH in the cytosol. glyceraldehyde-3-phosphate dehydrogenase (EC 1.2.1.12), encoded by 226186.12.peg.4336 [g315].
- 3-Phospho-D-glycerate + ATP ⇌ 3-Phospho-D-glyceroyl phosphate + ADP in the cytosol. phosphoglycerate kinase (EC 2.7.2.3), encoded by 6666666.58896.peg.1783 [g562]. KEGG R01512.
- D-Fructose 1,6-bisphosphate + H2O → D-Fructose 6-phosphate + phosphate in the cytosol. fructose-bisphosphatase (EC 3.1.3.11), encoded by 6666666.58896.peg.1306 [g270].
- D-Fructose 6-phosphate + Diphosphate → D-Fructose 1,6-bisphosphate + H+ + phosphate in the cytosol. Pyrophosphate--fructose 6-phosphate 1-phosphotransferase, beta subunit (EC 2.7.1.90), encoded by 6666666.58896.peg.325 [g555].
- Dihydrolipolprotein + NAD+ → H+ + Lipoylprotein + NADH in the cytosol. glycine-cleavage complex (EC 1.8.1.4), encoded by 6666666.58896.peg.3404 [g322] or 6666666.58896.peg.2695 [g320] or (6666666.58896.peg.2695 [g320] and 6666666.58896.peg.1220 [g319]).
- ATP + beta D-glucose → ADP + beta-D-glucose 6-phosphate + H+ in the cytosol. ATPD-glucose 6-phosphotransferase (EC 2.7.1.1), encoded by 6666666.58896.peg.2668 [g363] or 6666666.58896.peg.4958 [g364] or 6666666.58896.peg.2600 [g360].
- beta D-Glucose 1-phosphate ⇌ beta-D-glucose 6-phosphate in the cytosol. phosphoglucomutase (EC 5.4.2.2), encoded by 6666666.58896.peg.2285 [g570].
- dihydrolipoamide + NAD+ → H+ + lipoamide + NADH in the cytosol. pyruvate dehydrogenase (dihydrolipoamide dehydrogenase) (EC 1.8.1.4), encoded by 6666666.58896.peg.3404 [g322] or 6666666.58896.peg.1643 [g544] or 6666666.58896.peg.327 [g50].
- D-Glycerate 2-phosphate ⇌ 3-Phospho-D-glycerate in the cytosol. phosphoglycerate mutase (EC 5.4.2.1), encoded by 226186.12.peg.1129 [g566] or 6666666.58896.peg.1771 [g567] or 226186.12.peg.3486 [g568]. KEGG R01518.

Subsystem: Glycolysis / Gluconeogenesis